BiGGr 562_19211: Transport (part 2 of 2)
Organism: Escherichia coli (genome 562.19211)
132 reactions and 107 genes.
The model file names no subsystems; reactions are grouped by the subsystem or pathway that their identifiers have in BiGG, VMH, KEGG or MetaCyc, so a group may be only a fragment of its pathway.

73. Phosphatidylglycerophosphate transport via ABC system (n-C16:1, periplasm) (__Ecoli_panGEMs__PGP161abcpp)
   ATP(4-) [cytosol] + water [cytosol] + Phosphatidylglycerophosphate (dihexadec-9-enoyl, n-C16:1) [cytosol] → ADP(3-) [cytosol] + hydron [cytosol] + Phosphatidylglycerophosphate (dihexadec-9-enoyl, n-C16:1) [periplasm] + hydrogenphosphate [cytosol]
   Genes: DFKJHPJM_02757

74. Phosphatidylglycerophosphate transport via ABC system (n-C18:1, periplasm) (__Ecoli_panGEMs__PGP181abcpp)
   ATP(4-) [cytosol] + water [cytosol] + Phosphatidylglycerophosphate (dioctadec-11-enoyl, n-C18:1) [cytosol] → ADP(3-) [cytosol] + hydron [cytosol] + Phosphatidylglycerophosphate (dioctadec-11-enoyl, n-C18:1) [periplasm] + hydrogenphosphate [cytosol]
   Genes: DFKJHPJM_02757

75. Phosphatidate transport via ABC system (n-C12:0, periplasm) (__Ecoli_panGEMs__PA120abcpp)
   ATP(4-) [cytosol] + water [cytosol] + 1,2-didodecanoyl-sn-glycerol 3-phosphate [cytosol] → ADP(3-) [cytosol] + hydron [cytosol] + 1,2-didodecanoyl-sn-glycerol 3-phosphate [periplasm] + hydrogenphosphate [cytosol]
   Genes: DFKJHPJM_02757

76. Phosphatidate transport via ABC system (n-C18:1, periplasm) (__Ecoli_panGEMs__PA181abcpp)
   ATP(4-) [cytosol] + water [cytosol] + 1,2-dioctadec-11-enoyl-sn-glycerol 3-phosphate [cytosol] → ADP(3-) [cytosol] + hydron [cytosol] + 1,2-dioctadec-11-enoyl-sn-glycerol 3-phosphate [periplasm] + hydrogenphosphate [cytosol]
   Genes: DFKJHPJM_02757

77. 2-Acyl-sn-glycero-3-phosphoglycerol (n-C14:0) transporter via facilitated diffusion (periplasm) (__Ecoli_panGEMs__2AGPG140tipp)
   2-Acyl-sn-glycero-3-phosphoglycerol (n-C14:0) [periplasm] → 2-Acyl-sn-glycero-3-phosphoglycerol (n-C14:0) [cytosol]
   Genes: DFKJHPJM_00927

78. 2-Acyl-sn-glycero-3-phosphoglycerol (n-C16:0) transporter via facilitated diffusion (periplasm) (__Ecoli_panGEMs__2AGPG160tipp)
   2-Acyl-sn-glycero-3-phosphoglycerol (n-C16:0) [periplasm] → 2-Acyl-sn-glycero-3-phosphoglycerol (n-C16:0) [cytosol]
   Genes: DFKJHPJM_00927

79. Phosphatidylglycerol transport via ABC system (n-C16:0, periplasm) (__Ecoli_panGEMs__PG160abcpp)
   ATP(4-) [cytosol] + water [cytosol] + Phosphatidylglycerol (dihexadecanoyl, n-C16:0) [cytosol] → ADP(3-) [cytosol] + hydron [cytosol] + Phosphatidylglycerol (dihexadecanoyl, n-C16:0) [periplasm] + hydrogenphosphate [cytosol]
   Genes: DFKJHPJM_02757

80. Phosphatidylglycerophosphate transport via ABC system (n-C14:0, periplasm) (__Ecoli_panGEMs__PGP140abcpp)
   ATP(4-) [cytosol] + water [cytosol] + Phosphatidylglycerophosphate (ditetradecanoyl, n-C14:0) [cytosol] → ADP(3-) [cytosol] + hydron [cytosol] + Phosphatidylglycerophosphate (ditetradecanoyl, n-C14:0) [periplasm] + hydrogenphosphate [cytosol]
   Genes: DFKJHPJM_02757

81. Maltohexaose transport via diffusion (extracellular to periplasm) irreversible (__Ecoli_panGEMs__MALTHXtexi)
   Maltohexaose [extracellular space] → Maltohexaose [periplasm]
   Genes: DFKJHPJM_04169

82. Maltohexaose transport via ABC system (periplasm) (__Ecoli_panGEMs__MALTHXabcpp)
   ATP(4-) [cytosol] + water [cytosol] + Maltohexaose [periplasm] → ADP(3-) [cytosol] + hydron [cytosol] + Maltohexaose [cytosol] + hydrogenphosphate [cytosol]
   Genes: DFKJHPJM_04172 and DFKJHPJM_04174 and DFKJHPJM_04173 and DFKJHPJM_04170

83. 2,3-diaminopropionate transport via diffusion (__Ecoli_panGEMs__23DAPPAtex)
   2,3-diaminopropionate [extracellular space] ⇌ 2,3-diaminopropionate [periplasm]
   Genes: DFKJHPJM_03492 or DFKJHPJM_02742 or DFKJHPJM_02339 or DFKJHPJM_01504

84. Murein polymerizing transglycosylase (__Ecoli_panGEMs__MPTG)
   2 undecaprenyldiphospho-N-acetyl-(N-acetylglucosaminyl)muramoyl-L-alanyl-D-gamma-glutamyl-meso-2,6-diaminopimeloyl-D-alanyl-D-alanine(4-) [cytosol] → 2 hydron [cytosol] + Two linked disacharide pentapeptide murein units (uncrosslinked, middle of chain) [periplasm] + 2 ditrans,polycis-undecaprenyl diphosphate(3-) [cytosol]
   Genes: (DFKJHPJM_02604 and DFKJHPJM_03669 and DFKJHPJM_00530) or (DFKJHPJM_00349 and DFKJHPJM_02604 and DFKJHPJM_03669) or (DFKJHPJM_01216 and DFKJHPJM_02604 and DFKJHPJM_03669) or (DFKJHPJM_03609 and DFKJHPJM_02604 and DFKJHPJM_03669)

85. Murein polymerizing transglycosylase 2 (three linked units) (__Ecoli_panGEMs__MPTG2)
   Two linked disacharide pentapeptide murein units (uncrosslinked, middle of chain) [periplasm] + undecaprenyldiphospho-N-acetyl-(N-acetylglucosaminyl)muramoyl-L-alanyl-D-gamma-glutamyl-meso-2,6-diaminopimeloyl-D-alanyl-D-alanine(4-) [cytosol] → hydron [cytosol] + Three linked disacharide pentapeptide murein units (uncrosslinked, middle of chain) [periplasm] + ditrans,polycis-undecaprenyl diphosphate(3-) [cytosol]
   Genes: (DFKJHPJM_03609 and DFKJHPJM_02604 and DFKJHPJM_03669) or (DFKJHPJM_02604 and DFKJHPJM_03669 and DFKJHPJM_00530) or (DFKJHPJM_00349 and DFKJHPJM_02604 and DFKJHPJM_03669) or (DFKJHPJM_01216 and DFKJHPJM_02604 and DFKJHPJM_03669)

86. glucose transport via diffusion (extracellular to periplasm) (GLCtex:2)
   D-glucopyranose [extracellular space] ⇌ D-glucopyranose [periplasm]
   Genes: DFKJHPJM_03492 or DFKJHPJM_02742 or DFKJHPJM_02339 or DFKJHPJM_01504

87. Core oligosaccharide lipid A transport via ABC system (periplasm) (__Ecoli_panGEMs__COLIPAabcpp)
   ATP(4-) [cytosol] + Core oligosaccharide lipid A [cytosol] + water [cytosol] → ADP(3-) [cytosol] + Core oligosaccharide lipid A [periplasm] + hydron [cytosol] + hydrogenphosphate [cytosol]
   Genes: DFKJHPJM_02757

88. Core oligosaccharide lipid A transport via ABC system (periplasm to extracellular) (__Ecoli_panGEMs__COLIPAabctex)
   ATP(4-) [cytosol] + Core oligosaccharide lipid A [periplasm] + water [cytosol] → ADP(3-) [cytosol] + Core oligosaccharide lipid A [extracellular space] + hydron [cytosol] + hydrogenphosphate [cytosol]
   Genes: DFKJHPJM_03075 and DFKJHPJM_00538 and DFKJHPJM_03919 and DFKJHPJM_00537 and DFKJHPJM_00539 and DFKJHPJM_03702 and DFKJHPJM_03920

89. Phosphatidylethanolamine transport via ABC system (n-C14:1, periplasm) (__Ecoli_panGEMs__PE141abcpp)
   ATP(4-) [cytosol] + water [cytosol] + Phosphatidylethanolamine (ditetradec-7-enoyl, n-C14:1) [cytosol] → ADP(3-) [cytosol] + hydron [cytosol] + Phosphatidylethanolamine (ditetradec-7-enoyl, n-C14:1) [periplasm] + hydrogenphosphate [cytosol]
   Genes: DFKJHPJM_02757

90. Phosphatidylethanolamine transport via ABC system (n-C16:1, periplasm) (__Ecoli_panGEMs__PE161abcpp)
   ATP(4-) [cytosol] + water [cytosol] + Phosphatidylethanolamine (dihexadec-9enoyl, n-C16:1) [cytosol] → ADP(3-) [cytosol] + hydron [cytosol] + Phosphatidylethanolamine (dihexadec-9enoyl, n-C16:1) [periplasm] + hydrogenphosphate [cytosol]
   Genes: DFKJHPJM_02757

91. Phosphatidylglycerol transport via ABC system (n-C14:0, periplasm) (__Ecoli_panGEMs__PG140abcpp)
   ATP(4-) [cytosol] + water [cytosol] + Phosphatidylglycerol (ditetradecanoyl, n-C14:0) [cytosol] → ADP(3-) [cytosol] + hydron [cytosol] + Phosphatidylglycerol (ditetradecanoyl, n-C14:0) [periplasm] + hydrogenphosphate [cytosol]
   Genes: DFKJHPJM_02757

92. Phosphatidylglycerol transport via ABC system (n-C14:1, periplasm) (__Ecoli_panGEMs__PG141abcpp)
   ATP(4-) [cytosol] + water [cytosol] + Phosphatidylglycerol (ditetradec-7-enoyl, n-C14:1) [cytosol] → ADP(3-) [cytosol] + hydron [cytosol] + Phosphatidylglycerol (ditetradec-7-enoyl, n-C14:1) [periplasm] + hydrogenphosphate [cytosol]
   Genes: DFKJHPJM_02757

93. Phosphatidylglycerol transport via ABC system (n-C18:0, periplasm) (__Ecoli_panGEMs__PG180abcpp)
   ATP(4-) [cytosol] + water [cytosol] + Phosphatidylglycerol (dioctadecanoyl, n-C18:0) [cytosol] → ADP(3-) [cytosol] + hydron [cytosol] + Phosphatidylglycerol (dioctadecanoyl, n-C18:0) [periplasm] + hydrogenphosphate [cytosol]
   Genes: DFKJHPJM_02757

94. Phosphatidylglycerol transport via ABC system (n-C18:1, periplasm) (__Ecoli_panGEMs__PG181abcpp)
   ATP(4-) [cytosol] + water [cytosol] + Phosphatidylglycerol (dioctadec-11-enoyl, n-C18:1) [cytosol] → ADP(3-) [cytosol] + hydron [cytosol] + Phosphatidylglycerol (dioctadec-11-enoyl, n-C18:1) [periplasm] + hydrogenphosphate [cytosol]
   Genes: DFKJHPJM_02757

95. Phosphatidylglycerophosphate transport via ABC system (n-C14:1, periplasm) (__Ecoli_panGEMs__PGP141abcpp)
   ATP(4-) [cytosol] + water [cytosol] + Phosphatidylglycerophosphate (ditetradec-7-enoyl, n-C14:1) [cytosol] → ADP(3-) [cytosol] + hydron [cytosol] + Phosphatidylglycerophosphate (ditetradec-7-enoyl, n-C14:1) [periplasm] + hydrogenphosphate [cytosol]
   Genes: DFKJHPJM_02757

96. Phosphatidylglycerophosphate transport via ABC system (n-C16:0, periplasm) (__Ecoli_panGEMs__PGP160abcpp)
   ATP(4-) [cytosol] + water [cytosol] + Phosphatidylglycerophosphate (dihexadecanoyl, n-C16:0) [cytosol] → ADP(3-) [cytosol] + hydron [cytosol] + Phosphatidylglycerophosphate (dihexadecanoyl, n-C16:0) [periplasm] + hydrogenphosphate [cytosol]
   Genes: DFKJHPJM_02757

97. Phosphatidylglycerophosphate transport via ABC system (n-C18:0, periplasm) (__Ecoli_panGEMs__PGP180abcpp)
   ATP(4-) [cytosol] + water [cytosol] + Phosphatidylglycerophosphate (dioctadecanoyl, n-C18:0) [cytosol] → ADP(3-) [cytosol] + hydron [cytosol] + Phosphatidylglycerophosphate (dioctadecanoyl, n-C18:0) [periplasm] + hydrogenphosphate [cytosol]
   Genes: DFKJHPJM_02757

98. Phosphatidylglycerol transport via ABC system (n-C12:0, periplasm) (__Ecoli_panGEMs__PG120abcpp)
   ATP(4-) [cytosol] + water [cytosol] + Phosphatidylglycerol (didodecanoyl, n-C12:0) [cytosol] → ADP(3-) [cytosol] + hydron [cytosol] + Phosphatidylglycerol (didodecanoyl, n-C12:0) [periplasm] + hydrogenphosphate [cytosol]
   Genes: DFKJHPJM_02757

99. Phosphatidylethanolamine transport via ABC system (n-C14:0, periplasm) (__Ecoli_panGEMs__PE140abcpp)
   ATP(4-) [cytosol] + water [cytosol] + Phosphatidylethanolamine (ditetradecanoyl, n-C14:0) [cytosol] → ADP(3-) [cytosol] + hydron [cytosol] + Phosphatidylethanolamine (ditetradecanoyl, n-C14:0) [periplasm] + hydrogenphosphate [cytosol]
   Genes: DFKJHPJM_02757

100. 2-Acyl-sn-glycero-3-phosphoethanolamine (n-C14:1) transporter via facilitated diffusion (periplasm) (__Ecoli_panGEMs__2AGPE141tipp)
   2-Acyl-sn-glycero-3-phosphoethanolamine (n-C14:1) [periplasm] → 2-Acyl-sn-glycero-3-phosphoethanolamine (n-C14:1) [cytosol]
   Genes: DFKJHPJM_00927

101. 2-Acyl-sn-glycero-3-phosphoethanolamine (n-C16:1) transporter via facilitated diffusion (periplasm) (__Ecoli_panGEMs__2AGPE161tipp)
   2-Acyl-sn-glycero-3-phosphoethanolamine (n-C16:1) [periplasm] → 2-Acyl-sn-glycero-3-phosphoethanolamine (n-C16:1) [cytosol]
   Genes: DFKJHPJM_00927

102. 2-Acyl-sn-glycero-3-phosphatidate (n-C16:1) transporter via facilitated diffusion (periplasm) (__Ecoli_panGEMs__2AGPA161tipp)
   2-hexadec-9-enoyl-sn-glycerol 3-phosphate [periplasm] → 2-hexadec-9-enoyl-sn-glycerol 3-phosphate [cytosol]
   Genes: DFKJHPJM_00927

103. 2-Acyl-sn-glycero-3-phosphatidate (n-C18:1) transporter via facilitated diffusion (periplasm) (__Ecoli_panGEMs__2AGPA181tipp)
   2-octadec-11-enoyl-sn-glycerol 3-phosphate [periplasm] → 2-octadec-11-enoyl-sn-glycerol 3-phosphate [cytosol]
   Genes: DFKJHPJM_00927

104. 2-Acyl-sn-glycero-3-phosphoglycerol (n-C12:0) transporter via facilitated diffusion (periplasm) (__Ecoli_panGEMs__2AGPG120tipp)
   2-Acyl-sn-glycero-3-phosphoglycerol (n-C12:0) [periplasm] → 2-Acyl-sn-glycero-3-phosphoglycerol (n-C12:0) [cytosol]
   Genes: DFKJHPJM_00927

105. Phosphatidate transport via ABC system (n-C14:1, periplasm) (__Ecoli_panGEMs__PA141abcpp)
   ATP(4-) [cytosol] + water [cytosol] + 1,2-ditetradec-7-enoyl-sn-glycerol 3-phosphate [cytosol] → ADP(3-) [cytosol] + hydron [cytosol] + 1,2-ditetradec-7-enoyl-sn-glycerol 3-phosphate [periplasm] + hydrogenphosphate [cytosol]
   Genes: DFKJHPJM_02757

106. Phosphatidate transport via ABC system (n-C16:1, periplasm) (__Ecoli_panGEMs__PA161abcpp)
   ATP(4-) [cytosol] + water [cytosol] + 1,2-dihexadec-9-enoyl-sn-glycerol 3-phosphate [cytosol] → ADP(3-) [cytosol] + hydron [cytosol] + 1,2-dihexadec-9-enoyl-sn-glycerol 3-phosphate [periplasm] + hydrogenphosphate [cytosol]
   Genes: DFKJHPJM_02757

107. Phosphatidate transport via ABC system (n-C18:0, periplasm) (__Ecoli_panGEMs__PA180abcpp)
   ATP(4-) [cytosol] + water [cytosol] + 1,2-dioctadecanoyl-sn-glycerol 3-phosphate [cytosol] → ADP(3-) [cytosol] + hydron [cytosol] + 1,2-dioctadecanoyl-sn-glycerol 3-phosphate [periplasm] + hydrogenphosphate [cytosol]
   Genes: DFKJHPJM_02757

108. Phosphatidylethanolamine transport via ABC system (n-C12:0, periplasm) (__Ecoli_panGEMs__PE120abcpp)
   ATP(4-) [cytosol] + water [cytosol] + Phosphatidylethanolamine (didodecanoyl, n-C12:0) [cytosol] → ADP(3-) [cytosol] + hydron [cytosol] + Phosphatidylethanolamine (didodecanoyl, n-C12:0) [periplasm] + hydrogenphosphate [cytosol]
   Genes: DFKJHPJM_02757

109. DsbA protein reoxidation reaction (aerobic) (__Ecoli_panGEMs__DSBAO1)
   Periplasmic protein disulfide isomerase I (reduced) [periplasm] + ubiquinone-8 [cytosol] → Periplasmic protein disulfide isomerase I (oxidized) [periplasm] + ubiquinol-8 [cytosol]
   Genes: DFKJHPJM_02513 and DFKJHPJM_04349

110. Thiol:disulfide reductase (DsbC) (__Ecoli_panGEMs__TDSR1)
   Protein disulfide isomerase II (oxidized) [periplasm] + Fused thiol:disulfide interchange protein (reduced) [cytosol] → Protein disulfide isomerase II (reduced) [periplasm] + Fused thiol:disulfide interchange protein (oxidized) [cytosol]
   Genes: DFKJHPJM_00860 and DFKJHPJM_04051

111. 2-Acyl-sn-glycero-3-phosphoethanolamine (n-C18:1) transporter via facilitated diffusion (periplasm) (__Ecoli_panGEMs__2AGPE181tipp)
   2-Acyl-sn-glycero-3-phosphoethanolamine (n-C18:1) [periplasm] → 2-Acyl-sn-glycero-3-phosphoethanolamine (n-C18:1) [cytosol]
   Genes: DFKJHPJM_00927

112. 2-Acyl-sn-glycero-3-phosphatidate (n-C14:0) transporter via facilitated diffusion (periplasm) (__Ecoli_panGEMs__2AGPA140tipp)
   2-tetradecanoyl-sn-glycerol 3-phosphate [periplasm] → 2-tetradecanoyl-sn-glycerol 3-phosphate [cytosol]
   Genes: DFKJHPJM_00927

113. 2-Acyl-sn-glycero-3-phosphatidate (n-C16:0) transporter via facilitated diffusion (periplasm) (__Ecoli_panGEMs__2AGPA160tipp)
   2-hexadecanoyl-sn-glycerol 3-phosphate [periplasm] → 2-hexadecanoyl-sn-glycerol 3-phosphate [cytosol]
   Genes: DFKJHPJM_00927

114. 2-Acyl-sn-glycero-3-phosphatidate (n-C18:0) transporter via facilitated diffusion (periplasm) (__Ecoli_panGEMs__2AGPA180tipp)
   2-octadecanoyl-sn-glycerol 3-phosphate [periplasm] → 2-octadecanoyl-sn-glycerol 3-phosphate [cytosol]
   Genes: DFKJHPJM_00927

115. 2-Acyl-sn-glycero-3-phosphatidate (n-C14:1) transporter via facilitated diffusion (periplasm) (__Ecoli_panGEMs__2AGPA141tipp)
   2-tetradec-7-enoyl-sn-glycerol 3-phosphate [periplasm] → 2-tetradec-7-enoyl-sn-glycerol 3-phosphate [cytosol]
   Genes: DFKJHPJM_00927

116. Phosphatidylethanolamine transport via ABC system (n-C18:1, periplasm) (__Ecoli_panGEMs__PE181abcpp)
   ATP(4-) [cytosol] + water [cytosol] + Phosphatidylethanolamine (dioctadec-11-enoyl, n-C18:1) [cytosol] → ADP(3-) [cytosol] + hydron [cytosol] + Phosphatidylethanolamine (dioctadec-11-enoyl, n-C18:1) [periplasm] + hydrogenphosphate [cytosol]
   Genes: DFKJHPJM_02757

117. Thiol:disulfide reductase (DsbG) (__Ecoli_panGEMs__TDSR2)
   Fused thiol:disulfide interchange protein (reduced) [cytosol] + Periplasmic disulfide isomerase/thiol-disulphide oxidase (oxidized) [periplasm] → Fused thiol:disulfide interchange protein (oxidized) [cytosol] + Periplasmic disulfide isomerase/thiol-disulphide oxidase (reduced) [periplasm]
   Genes: DFKJHPJM_03112 and DFKJHPJM_04051

118. Arabinose modified core oligosaccharide lipid A transport via ABC system (periplasm to extracellular) (__Ecoli_panGEMs__ACOLIPAabctex)
   4-Amino-4-deoxy-L-arabinose modified core oligosaccharide lipid A [periplasm] + ATP(4-) [cytosol] + water [cytosol] → 4-Amino-4-deoxy-L-arabinose modified core oligosaccharide lipid A [extracellular space] + ADP(3-) [cytosol] + hydron [cytosol] + hydrogenphosphate [cytosol]
   Genes: DFKJHPJM_03919 and DFKJHPJM_03920 and DFKJHPJM_00539 and DFKJHPJM_00537 and DFKJHPJM_00538 and DFKJHPJM_03702 and DFKJHPJM_03075

119. Enterobacterial common antigen (x4) core oligosaccharide lipid A transport via ABC system (periplasm to extracellular) (__Ecoli_panGEMs__ECA4COLIPAabctex)
   ATP(4-) [cytosol] + (enterobacterial common antigen)x4 core oligosaccharide lipid A [periplasm] + water [cytosol] → ADP(3-) [cytosol] + (enterobacterial common antigen)x4 core oligosaccharide lipid A [extracellular space] + hydron [cytosol] + hydrogenphosphate [cytosol]
   Genes: DFKJHPJM_03919 and DFKJHPJM_03920 and DFKJHPJM_00539 and DFKJHPJM_00537 and DFKJHPJM_00538 and DFKJHPJM_03702 and DFKJHPJM_03075

120. Core oligosaccharide lipid A diphosphate transport via ABC system (periplasm to extracellular) (__Ecoli_panGEMs__COLIPAPabctex)
   ATP(4-) [cytosol] + Core oligosaccharide lipid A diphosphate [periplasm] + water [cytosol] → ADP(3-) [cytosol] + Core oligosaccharide lipid A diphosphate [extracellular space] + hydron [cytosol] + hydrogenphosphate [cytosol]
   Genes: DFKJHPJM_03919 and DFKJHPJM_03920 and DFKJHPJM_00539 and DFKJHPJM_00537 and DFKJHPJM_00538 and DFKJHPJM_03702 and DFKJHPJM_03075

121. 23dhbsz3 Fe III transport via ABC system periplasm (__Ecoli_panGEMs__DHBSZ3FEabcpp)
   ATP(4-) [cytosol] + 2-3-dihydroxybenzoylserine trimer-Fe-III [periplasm] + water [cytosol] → ADP(3-) [cytosol] + 2-3-dihydroxybenzoylserine trimer-Fe-III [cytosol] + hydron [cytosol] + hydrogenphosphate [cytosol]
   Genes: DFKJHPJM_03129 and DFKJHPJM_03128 and DFKJHPJM_03127 and DFKJHPJM_03125

122. FAD transporter, periplasm (__Ecoli_panGEMs__FADt)
   Flavin adenine dinucleotide oxidized [cytosol] → Flavin adenine dinucleotide oxidized [periplasm]
   Genes: DFKJHPJM_01733

123. Transport of poly-?-1,6-N-acetyl-D-glucosamine (poly-?-1,6-N-acetyl-D-glucosamine synthase) (__Ecoli_panGEMs__PUACGAMtr)
   Poly-?-1,6-N-acetyl-D-glucosamine [cytosol] → Poly-?-1,6-N-acetyl-D-glucosamine [periplasm]
   Genes: DFKJHPJM_02650 and DFKJHPJM_02649

124. FAD transport, outer membrane (__Ecoli_panGEMs__FADtex)
   Flavin adenine dinucleotide oxidized [periplasm] ⇌ Flavin adenine dinucleotide oxidized [extracellular space]
   Genes: DFKJHPJM_03492 or DFKJHPJM_01504 or DFKJHPJM_02339 or DFKJHPJM_02742

125. 1-O-methyl-Beta-D-glucuronate via diffusion (extracellular) (__Ecoli_panGEMs__METGLCURtex)
   1-O-methyl-Beta-D-glucuronate [extracellular space] ⇌ 1-O-methyl-Beta-D-glucuronate [periplasm]
   Genes: DFKJHPJM_02339 or DFKJHPJM_03492 or DFKJHPJM_01504 or DFKJHPJM_02742

126. FMN transporter, periplasm (__Ecoli_panGEMs__FMNt)
   FMN [cytosol] → FMN [periplasm]
   Genes: DFKJHPJM_01733

127. FMN transport, outer membrane (__Ecoli_panGEMs__FMNtex)
   FMN [periplasm] ⇌ FMN [extracellular space]
   Genes: DFKJHPJM_02742 or DFKJHPJM_03492 or DFKJHPJM_01504 or DFKJHPJM_02339

128. manganese transport in via permease (no H+) (MN2tpp:2)
   manganese(2+) [cytosol] → manganese(2+) [periplasm]
   Genes: DFKJHPJM_01916

129. O16 antigen (x4) core oligosaccharide lipid A transport via ABC system (periplasm to extracellular) (__Ecoli_panGEMs__O16A4COLIPAabctex)
   ATP(4-) [cytosol] + water [cytosol] + (O16 antigen)x4 core oligosaccharide lipid A [periplasm] → ADP(3-) [cytosol] + hydron [cytosol] + (O16 antigen)x4 core oligosaccharide lipid A [extracellular space] + hydrogenphosphate [cytosol]
   Genes: DFKJHPJM_03919 and DFKJHPJM_03920 and DFKJHPJM_00539 and DFKJHPJM_00537 and DFKJHPJM_00538 and DFKJHPJM_03702 and DFKJHPJM_03075

130. Phosphoethanolamine lipid A transport via ABC system (periplasm to extracellular) (__Ecoli_panGEMs__ENLIPAabctex)
   ATP(4-) [cytosol] + Phosphoethanolamine KDO(2)-lipid (A) [periplasm] + water [cytosol] → ADP(3-) [cytosol] + Phosphoethanolamine KDO(2)-lipid (A) [extracellular space] + hydron [cytosol] + hydrogenphosphate [cytosol]
   Genes: DFKJHPJM_03919 and DFKJHPJM_03920 and DFKJHPJM_00539 and DFKJHPJM_00537 and DFKJHPJM_00538 and DFKJHPJM_03702 and DFKJHPJM_03075

131. O16 antigen (flippase, cytoplasm to periplasm) (__Ecoli_panGEMs__O16AUNDtpp)
   O16 antigen undecaprenyl diphosphate [cytosol] → O16 antigen undecaprenyl diphosphate [periplasm]
   Genes: GAP

132. Phosphoethanolamine lipid IVa transport via vector periplasm to extracellular (__Ecoli_panGEMs__ENLIPIDAt2ex)
   1' Phosphoethanolamin lipidIVa [periplasm] → Periplasmic lipid A binding protein [periplasm] + 1' Phosphoethanolamin lipidIVa [extracellular space]
   Genes: DFKJHPJM_02303